34062.3 (emmamglass/ProbioticsAndWomensHealth): Fatty Acid Degradation
Organism: Faucicola osloensis
11 reactions and 26 genes.
The model file names no subsystems; reactions are grouped by the subsystem or pathway that their identifiers have in BiGG, VMH, KEGG or MetaCyc, so a group may be only a fragment of its pathway.
Gene identifiers with a prefix, such as ajo:RZ95_07805, appear to be sequence matches in KEGG and can belong to other species.

reaction | equation | compartment | EC | gene rule | PMID
rxn05871_c: primary_alcohol:NAD+ oxidoreductase | 1-Alcohol + NAD ⇌ RCHO + NADH + H+ | cytosol | 1.1.1.1, 1.1.1.71 | ajo:RZ95_07805 or scl:sce0475 or mos:AXE82_08300 or reh:H16_B1699 or mos:AXE82_00065 | -
rxn15053_c: Aldehyde:NAD+ oxidoreductase | H2O + NAD + RCHO ⇌ Fatty acid + NADH + 2 H+ | cytosol | 1.2.1.3, 1.2.1.5 | bxe:Bxe_A0172 | -
rxn31210_c: Acetyl-Coa C-Acyltransferase, Putative / 3-Ketoacyl-Coa Thiolase, Putative | 2 Acetyl-CoA ⇌ CoA + Acetoacetyl-CoA | cytosol | 2.3.1.9 | mos:AXE82_04445 or mos:AXE82_02005 or mos:AXE82_04780 | -
rxn27455_c: Long-Chain-3-Hydroxyacyl-Coa Dehydrogenase | NAD + (S)-3-Hydroxybutyryl-CoA ⇌ NADH + H+ + Acetoacetyl-CoA | cytosol | 1.1.1.211, 1.1.1.35 | mos:AXE82_09430 or mos:AXE82_04480 or mos:AXE82_04785 or cbw:RR42_s3042 | -
rxn31412_c: Butanoyl-CoA:oxygen 2-oxidoreductase | FAD + Butyryl-CoA ⇌ FADH2 + Crotonyl-CoA | cytosol | 1.3.3.6, 1.3.8.1, 1.3.99.- | fnu:FN1424 or fre:Franean1_4497 or ret:RHE_CH00557 or mos:AXE82_04775 or bmb:BruAb1_1314 or mos:AXE82_10725 or bme:BMEII0495 | -
rxn34630_c: Probable Enoyl-Coa Hydratase/Isomerase | Crotonyl-CoA + H2O ⇌ (S)-3-Hydroxybutyryl-CoA | cytosol | 4.2.1.-, 4.2.1.17, 4.2.1.55 | mos:AXE82_04820 or mcht:MCHIJ_42380 or dex:HWD60_13890 or aqs:DKK66_17195 or pspg:AK823_06965 or mos:AXE82_04480 or mos:AXE82_04785 or acit:HPK19_11665 | -
rxn02345_c: (S)-3-Hydroxybutanoyl-CoA 3-epimerase | (S)-3-Hydroxybutyryl-CoA ⇌ (R)-3-Hydroxybutanoyl-CoA | cytosol | 5.1.2.3 | mos:AXE82_04480 or mos:AXE82_04785 | -
rxn31441_c: Lauroyl-CoA:(acceptor) 2,3-oxidoreductase | FADH2 + (2E)-Dodecenoyl-CoA → Lauroyl-CoA + FAD | cytosol | 1.3.3.6, 1.3.99.-, 1.3.99.13 | fre:Franean1_4497 or ret:RHE_CH00557 or mos:AXE82_04775 or mos:AXE82_10725 or bme:BMEII0495 | -
rxn31439_c: Octanoyl-CoA:oxygen 2-oxidoreductase | FADH2 + (2E)-Octenoyl-CoA → Octanoyl-CoA + FAD | cytosol | 1.3.3.6, 1.3.99.-, 1.3.99.13 | fre:Franean1_4497 or ret:RHE_CH00557 or mos:AXE82_04775 or mos:AXE82_10725 or bme:BMEII0495 | -
rxn31451_c: Decanoyl-CoA:(acceptor) 2,3-oxidoreductase | FADH2 + (2E)-Decenoyl-CoA → Decanoyl-CoA + FAD | cytosol | 1.3.3.6, 1.3.99.-, 1.3.99.13 | fre:Franean1_4497 or ret:RHE_CH00557 or mos:AXE82_04775 or mos:AXE82_10725 or bme:BMEII0495 | -
rxn03254_c: cis,cis-3,6-Dodecadienoyl-CoA delta3-cis-delta2-trans-isomerase | cis,cis-3,6-Dodecadienoyl-CoA ⇌ trans,cis-Lauro-2,6-dienoyl-CoA | cytosol | 5.3.3.8 | mos:AXE82_04480 | -

Genes: ajo:RZ95_07805, scl:sce0475, mos:AXE82_08300, reh:H16_B1699, mos:AXE82_00065, mos:AXE82_04820, mcht:MCHIJ_42380, dex:HWD60_13890, aqs:DKK66_17195, pspg:AK823_06965, mos:AXE82_04480, mos:AXE82_04785, acit:HPK19_11665, mos:AXE82_04445, mos:AXE82_02005, mos:AXE82_04780, fnu:FN1424, fre:Franean1_4497, ret:RHE_CH00557, mos:AXE82_04775, bmb:BruAb1_1314, mos:AXE82_10725, bme:BMEII0495, mos:AXE82_09430, cbw:RR42_s3042, bxe:Bxe_A0172